Purine metabolism in an organism or community that the file does not name
Subsystem of SRR9222262.asm1 (Gibbons-Lab/2021_microbiome_course_data), a genome-scale metabolic model of an organism or community that the file does not name. It holds 10 reactions and 6 genes.
The model file names no subsystems; reactions are grouped by the subsystem or pathway that their identifiers have in BiGG, VMH, KEGG or MetaCyc, so a group may be only a fragment of its pathway.

reaction | equation | compartment | EC | gene rule | PMID
AGPOP: DGTP:pyruvate 2-O-phosphotransferase, cytosol | DGDP + H+ + Phosphoenolpyruvate → DGTP + Pyruvate | cytosol | 2.7.1.40 | k141_24_12 | -
ANTDR | ATP + Reduced FMN → DATP + FMN C17H19N4O9P + H2O | cytosol | - | k141_53_191 | -
AP3S | ADP + ATP + 4 H+ → P1,P3-Bis(5-adenosyl) triphosphate + Diphosphate | cytosol | - | k141_14_13 | -
TPHAP | H2O + P1,P3-Bis(5-adenosyl) triphosphate → ADP + AMP + 5 H+ | cytosol | - | - | -
ATAH_1 | Allantoate + H2O ⇌ (-)-Ureidoglycolate + Urea | cytosol | - | - | -
GDPDPKE | ATP + GTP + 6 H+ → AMP + PppGpp | cytosol | - | k141_40_31 | -
PPGPPDPE | H2O + PppGpp → GTP + 7 H+ + Diphosphate | cytosol | - | k141_40_31 | -
NDPK9: Nucleoside diphosphate kinase  ATPIDP | ATP + IDP ⇌ ADP + ITP | cytosol | 2.7.4.6 | k141_59_158 or k141_68_54 | -
RNTR2_2 | Reduced FMN + GTP → DGTP + FMN C17H19N4O9P + H2O | cytosol | - | k141_53_191 | -
r0280: DATP:pyruvate O2-phosphotransferase Purine metabolism EC:2.7.1.40 | DADP + H+ + Phosphoenolpyruvate → DATP + Pyruvate | cytosol | 2.7.1.40 | k141_24_12 | -